One subsystem of KBase model GCF_000164865.1, a genome-scale metabolic model of [Enterobacter] lignolyticus SCF1: 94 reactions and 105 genes.
The model file names no subsystems; reactions are grouped by the subsystem or pathway that their identifiers have in BiGG, VMH, KEGG or MetaCyc, so a group may be only a fragment of its pathway.

1. ADNt2r
   H+ [extracellular space] + Adenosine [extracellular space] ⇌ H+ [cytosol] + Adenosine [cytosol]
   Genes: ENTCL_RS03965

2. Transport of dicarboxylates, extracellular, EC 2.A.56.-.-
   H+ [extracellular space] + Fumarate [extracellular space] ⇌ H+ [cytosol] + Fumarate [cytosol]
   Genes: ENTCL_RS03625 or ENTCL_RS15825

3. Transport of succinate, extracellular, EC 2.A.56.-.-
   Succinate [extracellular space] + H+ [extracellular space] ⇌ Succinate [cytosol] + H+ [cytosol]
   Genes: ENTCL_RS03625 or ENTCL_RS15825

4. L-methionine R-oxide transport via ABC system
   H2O [cytosol] + ATP [cytosol] + L-methionine R-oxide [extracellular space] → ADP [cytosol] + Phosphate [cytosol] + H+ [cytosol] + L-methionine R-oxide [cytosol]
   Genes: ENTCL_RS17670 and ENTCL_RS00290 and ENTCL_RS17675 and ENTCL_RS03245 and ENTCL_RS03240

5. Lead (Pb+2) ABC transporter
   H2O [cytosol] + ATP [cytosol] + Pb [cytosol] → ADP [cytosol] + Phosphate [cytosol] + H+ [cytosol] + Pb [extracellular space]
   Genes: ENTCL_RS16495 and ENTCL_RS01380 and ENTCL_RS08915

6. glycine transport in/out via proton symport, EC 2.A.3.1.-
   Glycine [extracellular space] + H+ [extracellular space] ⇌ Glycine [cytosol] + H+ [cytosol]
   Genes: (ENTCL_RS17470 and ENTCL_RS13980) or ENTCL_RS19745 or ENTCL_RS18535

7. oligopeptide-transporting ATPase, EC 3.6.3.23, 3.A.1.5.-
   H2O [cytosol] + ATP [cytosol] + L-alanylglycine [extracellular space] → ADP [cytosol] + Phosphate [cytosol] + H+ [cytosol] + L-alanylglycine [cytosol]
   Genes: ENTCL_RS10375 or (ENTCL_RS10365 and ENTCL_RS07595) or ENTCL_RS10370 or (ENTCL_RS11845 and ENTCL_RS01005 and ENTCL_RS11965 and ENTCL_RS16020) or (ENTCL_RS10355 and ENTCL_RS16750 and ENTCL_RS14050)

8. deoxyuridine transport in via proton symport
   H+ [extracellular space] + Deoxyuridine [extracellular space] ⇌ H+ [cytosol] + Deoxyuridine [cytosol]
   Genes: ENTCL_RS03965

9. Dipeptide transport via ABC system (ala-thr), EC 3.A.1.5.-
   H2O [cytosol] + ATP [cytosol] + ala-L-Thr-L [extracellular space] → ADP [cytosol] + Phosphate [cytosol] + H+ [cytosol] + ala-L-Thr-L [cytosol]
   Genes: ENTCL_RS10375 or (ENTCL_RS07595 and ENTCL_RS10365) or ENTCL_RS10370 or (ENTCL_RS11845 and ENTCL_RS01005 and ENTCL_RS11965 and ENTCL_RS16020) or (ENTCL_RS10355 and ENTCL_RS16750 and ENTCL_RS14050)

10. phosphate ABC transporter permease protein
   PPi [cytosol] + H+ [cytosol] → PPi [extracellular space] + H+ [extracellular space]
   Genes: ENTCL_RS01205

11. Transport of putrescine, extracellular
   H+ [extracellular space] + Putrescine [extracellular space] → H+ [cytosol] + Putrescine [cytosol]
   Genes: ENTCL_RS15545

12. Dipeptide transport via ABC system (ala-glu), EC 3.A.1.5.-
   H2O [cytosol] + ATP [cytosol] + ala-L-glu-L [extracellular space] → ADP [cytosol] + Phosphate [cytosol] + H+ [cytosol] + ala-L-glu-L [cytosol]
   Genes: ENTCL_RS10375 or (ENTCL_RS07595 and ENTCL_RS10365) or ENTCL_RS10370 or (ENTCL_RS11845 and ENTCL_RS11965 and ENTCL_RS16020 and ENTCL_RS01005) or (ENTCL_RS10355 and ENTCL_RS14050 and ENTCL_RS16750)

13. salicin transport via PEP:Pyr PTS
   Phosphoenolpyruvate [cytosol] + Salicin [extracellular space] ⇌ Pyruvate [cytosol] + Salicin-6P [cytosol]
   Genes: ENTCL_RS06655 and ENTCL_RS21560

14. INSt2r
   H+ [extracellular space] + Inosine [extracellular space] ⇌ H+ [cytosol] + Inosine [cytosol]
   Genes: ENTCL_RS03965

15. Transport of cytidine, extracellular
   H+ [extracellular space] + Cytidine [extracellular space] ⇌ H+ [cytosol] + Cytidine [cytosol]
   Genes: ENTCL_RS03965

16. glycerol-3-phosphate transport in via proton symport
   H+ [extracellular space] + Glycerol-3-phosphate [extracellular space] ⇌ H+ [cytosol] + Glycerol-3-phosphate [cytosol]
   Genes: ENTCL_RS07375

17. Transport of thymidine, extracellular
   H+ [extracellular space] + Thymidine [extracellular space] ⇌ H+ [cytosol] + Thymidine [cytosol]
   Genes: ENTCL_RS03965

18. Branched chain amino acid:H+ symporter (Leucine)
   H+ [extracellular space] + L-Leucine [extracellular space] ⇌ H+ [cytosol] + L-Leucine [cytosol]
   Genes: ENTCL_RS17040

19. oligopeptide-transporting ATPase, EC 3.6.3.23, 3.A.1.5.-
   H2O [cytosol] + ATP [cytosol] + Cys-Gly [extracellular space] → ADP [cytosol] + Phosphate [cytosol] + H+ [cytosol] + Cys-Gly [cytosol]
   Genes: ENTCL_RS10375 or (ENTCL_RS10365 and ENTCL_RS07595) or ENTCL_RS10370 or (ENTCL_RS11845 and ENTCL_RS11965 and ENTCL_RS16020 and ENTCL_RS01005) or (ENTCL_RS10355 and ENTCL_RS16750 and ENTCL_RS14050)

20. Ammonia transport via diffusion
   NH3 [extracellular space] ⇌ NH3 [cytosol]
   Genes: ENTCL_RS16715

21. nickel transport via ABC system, EC 3.6.3.24, 7.2.2.i
   H2O [cytosol] + ATP [cytosol] + Ni2+ [extracellular space] → ADP [cytosol] + Phosphate [cytosol] + H+ [cytosol] + Ni2+ [cytosol]
   Genes: ENTCL_RS04975

22. oligopeptide-transporting ATPase, EC 3.6.3.23, 3.A.1.5.-
   H2O [cytosol] + ATP [cytosol] + Gly-Met [extracellular space] → ADP [cytosol] + Phosphate [cytosol] + H+ [cytosol] + Gly-Met [cytosol]
   Genes: ENTCL_RS10375 or (ENTCL_RS07595 and ENTCL_RS10365) or ENTCL_RS10370 or (ENTCL_RS11845 and ENTCL_RS11965 and ENTCL_RS16020 and ENTCL_RS01005) or (ENTCL_RS10355 and ENTCL_RS16750 and ENTCL_RS14050)

23. Proline-specific permease
   H+ [extracellular space] + GABA [extracellular space] ⇌ H+ [cytosol] + GABA [cytosol]
   Genes: ENTCL_RS04375

24. Glucose-6-phosphate transport via phosphate antiport
   2 Phosphate [cytosol] + D-glucose-6-phosphate [extracellular space] ⇌ 2 Phosphate [extracellular space] + D-glucose-6-phosphate [cytosol]
   Genes: ENTCL_RS00185

25. cytochrome oxidase bo3 (ubiquinol-8: 2.5 protons)
   0.5 O2 [cytosol] + 2.5 H+ [cytosol] + Ubiquinol-8 [cytosol] → H2O [cytosol] + 2.5 H+ [extracellular space] + Ubiquinone-8 [cytosol]
   Genes: ENTCL_RS16815 or ENTCL_RS16825 or ENTCL_RS16830 or ENTCL_RS16820 or (ENTCL_RS11915 and ENTCL_RS11920 and ENTCL_RS15360 and ENTCL_RS15355) or ENTCL_RS15440 or (ENTCL_RS14425 and ENTCL_RS14430)

26. Transport of deoxyadenosine, extracellular
   H+ [extracellular space] + Deoxyadenosine [extracellular space] ⇌ H+ [cytosol] + Deoxyadenosine [cytosol]
   Genes: ENTCL_RS03965

27. Hexadecanoate transport via proton symport
   H+ [extracellular space] + Palmitate [extracellular space] ⇌ H+ [cytosol] + Palmitate [cytosol]
   Genes: ENTCL_RS04810 and ENTCL_RS06925

28. oligopeptide-transporting ATPase, EC 3.6.3.23, 3.A.1.5.-
   H2O [cytosol] + ATP [cytosol] + ala-L-asp-L [extracellular space] → ADP [cytosol] + Phosphate [cytosol] + H+ [cytosol] + ala-L-asp-L [cytosol]
   Genes: ENTCL_RS10375 or (ENTCL_RS07595 and ENTCL_RS10365) or ENTCL_RS10370 or (ENTCL_RS11845 and ENTCL_RS11965 and ENTCL_RS16020 and ENTCL_RS01005) or (ENTCL_RS10355 and ENTCL_RS16750 and ENTCL_RS14050)

29. Transport of deoxycytidine, extracellular
   H+ [extracellular space] + Deoxycytidine [extracellular space] ⇌ H+ [cytosol] + Deoxycytidine [cytosol]
   Genes: ENTCL_RS03965

30. Branched chain amino acid:H+ symporter (Isoleucine)
   H+ [extracellular space] + L-Isoleucine [extracellular space] ⇌ H+ [cytosol] + L-Isoleucine [cytosol]
   Genes: ENTCL_RS17040

31. melibiose transport in via symport
   H+ [extracellular space] + Melibiose [extracellular space] ⇌ H+ [cytosol] + Melibiose [cytosol]
   Genes: ENTCL_RS16310

32. Gly-Phe ABC transporters, EC 3.A.1.5.-
   H2O [cytosol] + ATP [cytosol] + Gly-Phe [extracellular space] → ADP [cytosol] + Phosphate [cytosol] + H+ [cytosol] + Gly-Phe [cytosol]
   Genes: ENTCL_RS10375 or (ENTCL_RS07595 and ENTCL_RS10365) or ENTCL_RS10370 or (ENTCL_RS11845 and ENTCL_RS01005 and ENTCL_RS11965 and ENTCL_RS16020) or (ENTCL_RS10355 and ENTCL_RS14050 and ENTCL_RS16750)

33. D-serine transport via proton symport, EC 2.A.3.1.-
   H+ [extracellular space] + D-Serine [extracellular space] ⇌ H+ [cytosol] + D-Serine [cytosol]
   Genes: ENTCL_RS19745

34. SERt2, EC 2.A.42.-.-
   L-Serine [extracellular space] + H+ [extracellular space] ⇌ L-Serine [cytosol] + H+ [cytosol]
   Genes: ENTCL_RS19745 or (ENTCL_RS04610 and ENTCL_RS02960)

35. ferrichrome transport via ABC system
   H2O [cytosol] + ATP [cytosol] + Ferrichrome [extracellular space] → ADP [cytosol] + Phosphate [cytosol] + H+ [cytosol] + Ferrichrome [cytosol]
   Genes: ENTCL_RS17895 and ENTCL_RS17885 and ENTCL_RS17890

36. Aspartate-H+ symport
   L-Aspartate [extracellular space] + H+ [extracellular space] ⇌ L-Aspartate [cytosol] + H+ [cytosol]
   Genes: ENTCL_RS20425

37. L-alanine transport in via proton symport
   L-Alanine [extracellular space] + H+ [extracellular space] ⇌ L-Alanine [cytosol] + H+ [cytosol]
   Genes: ENTCL_RS18535

38. Gly-Cys ABC transporters, EC 3.A.1.5.-
   H2O [cytosol] + ATP [cytosol] + Gly-Cys [extracellular space] → ADP [cytosol] + Phosphate [cytosol] + H+ [cytosol] + Gly-Cys [cytosol]
   Genes: ENTCL_RS10375 or (ENTCL_RS10365 and ENTCL_RS07595) or ENTCL_RS10370 or (ENTCL_RS11845 and ENTCL_RS11965 and ENTCL_RS16020 and ENTCL_RS01005) or (ENTCL_RS10355 and ENTCL_RS14050 and ENTCL_RS16750)

39. deoxyguanosine transport in via proton symport
   H+ [extracellular space] + Deoxyguanosine [extracellular space] ⇌ H+ [cytosol] + Deoxyguanosine [cytosol]
   Genes: ENTCL_RS03965

40. Xanthine ion-coupled transport, EC 2.A.40.-.-
   H+ [extracellular space] + XAN [extracellular space] ⇌ H+ [cytosol] + XAN [cytosol]
   Genes: ENTCL_RS00420

41. oligopeptide-transporting ATPase, EC 3.6.3.23, 3.A.1.5.-
   H2O [cytosol] + ATP [cytosol] + Gly-Gln [extracellular space] → ADP [cytosol] + Phosphate [cytosol] + H+ [cytosol] + Gly-Gln [cytosol]
   Genes: ENTCL_RS10375 or (ENTCL_RS10365 and ENTCL_RS07595) or ENTCL_RS10370 or (ENTCL_RS11845 and ENTCL_RS01005 and ENTCL_RS11965 and ENTCL_RS16020) or (ENTCL_RS10355 and ENTCL_RS14050 and ENTCL_RS16750)

42. allantoin transport in via proton symport
   H+ [extracellular space] + Allantoin [extracellular space] ⇌ H+ [cytosol] + Allantoin [cytosol]
   Genes: ENTCL_RS00395

43. deoxyinosine transport in via proton symport
   H+ [extracellular space] + Deoxyinosine [extracellular space] ⇌ H+ [cytosol] + Deoxyinosine [cytosol]
   Genes: ENTCL_RS03965

44. ATP phosphohydrolase (vitamin B12-importing), EC 3.6.3.33
   H2O [cytosol] + ATP [cytosol] + Vitamin B12r [extracellular space] → ADP [cytosol] + Phosphate [cytosol] + H+ [cytosol] + Vitamin B12r [cytosol]
   Genes: ENTCL_RS10460 and ENTCL_RS17860 and ENTCL_RS10470

45. D-alanine transport via proton symport, EC 2.A.3.1.-
   H+ [extracellular space] + D-Alanine [extracellular space] ⇌ H+ [cytosol] + D-Alanine [cytosol]
   Genes: ENTCL_RS19745 or ENTCL_RS19745

46. cytosine transport in via proton symport
   H+ [extracellular space] + Cytosine [extracellular space] ⇌ H+ [cytosol] + Cytosine [cytosol]
   Genes: ENTCL_RS00395

47. D-galactonate transport via proton symport, reversible
   H+ [extracellular space] + D-Galactonate [extracellular space] ⇌ H+ [cytosol] + D-Galactonate [cytosol]
   Genes: ENTCL_RS00050

48. Na+/malate symporter
   L-Malate [extracellular space] + Na+ [extracellular space] ⇌ L-Malate [cytosol] + Na+ [cytosol]
   Genes: ENTCL_RS08410 and ENTCL_RS00450

49. Maltose permease MAL31, EC 2.A.56.-.-
   H+ [extracellular space] + L-Malate [extracellular space] ⇌ H+ [cytosol] + L-Malate [cytosol]
   Genes: ENTCL_RS08410 and ENTCL_RS00450

50. Thiamine transporter
   H+ [extracellular space] + Thiamin [extracellular space] ⇌ H+ [cytosol] + Thiamin [cytosol]
   Genes: ENTCL_RS00395

51. monosaccharide-transporting ATPase, EC 3.6.3.17
   H2O [cytosol] + ATP [cytosol] + Thyminose [extracellular space] → ADP [cytosol] + Phosphate [cytosol] + H+ [cytosol] + Thyminose [cytosol]
   Genes: ENTCL_RS20875 and ENTCL_RS16860 and ENTCL_RS20385 and ENTCL_RS22110 and ENTCL_RS05995 and ENTCL_RS20865 and ENTCL_RS20380 and ENTCL_RS22100 and ENTCL_RS16865 and ENTCL_RS20375 and ENTCL_RS20870 and ENTCL_RS00835 and ENTCL_RS00840 and ENTCL_RS22095 and ENTCL_RS22105

52. Arsenate transporter
   Arsenate [cytosol] → Arsenate [extracellular space]
   Genes: ENTCL_RS11075

53. Inorganic phosphate transporter, EC 2.A.20.-.-
   Phosphate [cytosol] + H+ [cytosol] → Phosphate [extracellular space] + H+ [extracellular space]
   Genes: ENTCL_RS01205

54. L-tryptophan transport in via proton symport, EC 2.A.3.1.-
   L-Tryptophan [extracellular space] + H+ [extracellular space] ⇌ L-Tryptophan [cytosol] + H+ [cytosol]
   Genes: ENTCL_RS02710 or ENTCL_RS18060 or ENTCL_RS11905

55. Gly-Try ABC transporters, EC 3.A.1.5.-
   H2O [cytosol] + ATP [cytosol] + Gly-Tyr [extracellular space] → ADP [cytosol] + Phosphate [cytosol] + H+ [cytosol] + Gly-Tyr [cytosol]
   Genes: ENTCL_RS10375 or (ENTCL_RS07595 and ENTCL_RS10365) or ENTCL_RS10370 or (ENTCL_RS11845 and ENTCL_RS01005 and ENTCL_RS11965 and ENTCL_RS16020) or (ENTCL_RS10355 and ENTCL_RS14050 and ENTCL_RS16750)

56. Proton sodium antiport
   H+ [cytosol] + Na+ [extracellular space] ⇌ H+ [extracellular space] + Na+ [cytosol]
   Genes: ENTCL_RS18500 or (ENTCL_RS05365 and ENTCL_RS17435)

57. Glycine betaine transport via proton symport, reversible, EC 2.A.1.6.-
   H+ [extracellular space] + BET [extracellular space] ⇌ H+ [cytosol] + BET [cytosol]
   Genes: ENTCL_RS17470 and ENTCL_RS13980

58. Tetradecanoate transport via proton symport
   H+ [extracellular space] + Myristic acid [extracellular space] ⇌ H+ [cytosol] + Myristic acid [cytosol]
   Genes: ENTCL_RS04810 and ENTCL_RS06925

59. cobalt transport in/out via permease (no H+)
   Co2+ [cytosol] ⇌ Co2+ [extracellular space]
   Genes: ENTCL_RS21155

60. Guanosine ion-coupled transport
   H+ [extracellular space] + Guanosine [extracellular space] ⇌ H+ [cytosol] + Guanosine [cytosol]
   Genes: ENTCL_RS03965

61. L-methionine S-oxide transport via ABC system
   H2O [cytosol] + ATP [cytosol] + L-Methionine S-oxide [extracellular space] → ADP [cytosol] + Phosphate [cytosol] + H+ [cytosol] + L-Methionine S-oxide [cytosol]
   Genes: ENTCL_RS17670 and ENTCL_RS00290 and ENTCL_RS17675 and ENTCL_RS03245 and ENTCL_RS03240

62. chlorideion transport out via diffusion
   Cl- [cytosol] ⇌ Cl- [extracellular space]
   Genes: ENTCL_RS21215 and ENTCL_RS06775

63. Transport of a-ketoglutarate, extracellular, EC 2.A.1.6.-
   2-Oxoglutarate [extracellular space] + H+ [extracellular space] ⇌ 2-Oxoglutarate [cytosol] + H+ [cytosol]
   Genes: (ENTCL_RS08410 and ENTCL_RS00450) or ENTCL_RS05765

64. oligopeptide-transporting ATPase, EC 3.6.3.23, 3.A.1.5.-
   H2O [cytosol] + ATP [cytosol] + Ala-Leu [extracellular space] → ADP [cytosol] + Phosphate [cytosol] + H+ [cytosol] + Ala-Leu [cytosol]
   Genes: ENTCL_RS10375 or (ENTCL_RS10365 and ENTCL_RS07595) or ENTCL_RS10370 or (ENTCL_RS11845 and ENTCL_RS01005 and ENTCL_RS11965 and ENTCL_RS16020) or (ENTCL_RS10355 and ENTCL_RS14050 and ENTCL_RS16750)

65. nitrate-transporting ATPase, EC 3.6.3.26, 7.3.2.e
   H2O [cytosol] + ATP [cytosol] + Nitrate [extracellular space] → ADP [cytosol] + Phosphate [cytosol] + H+ [cytosol] + Nitrate [cytosol]
   Genes: ENTCL_RS02725

66. ethanolamine transport in/out via proton symport, EC 2.A.3.5.-
   H+ [extracellular space] + Aminoethanol [extracellular space] ⇌ H+ [cytosol] + Aminoethanol [cytosol]
   Genes: ENTCL_RS06540

67. oligopeptide-transporting ATPase, EC 3.6.3.23
   H2O [cytosol] + ATP [cytosol] + gly-asp-L [extracellular space] → ADP [cytosol] + Phosphate [cytosol] + H+ [cytosol] + gly-asp-L [cytosol]
   Genes: ENTCL_RS10375 or (ENTCL_RS10365 and ENTCL_RS07595) or ENTCL_RS10370 or (ENTCL_RS11845 and ENTCL_RS01005 and ENTCL_RS11965 and ENTCL_RS16020) or (ENTCL_RS10355 and ENTCL_RS14050 and ENTCL_RS16750)

68. Hypoxanthine ion-coupled transport
   H+ [extracellular space] + HYXN [extracellular space] ⇌ H+ [cytosol] + HYXN [cytosol]
   Genes: ENTCL_RS14995 and ENTCL_RS22260 and ENTCL_RS13910 and ENTCL_RS07905

69. Dipeptide transport via ABC system (gly-pro-L), EC 3.A.1.5.-
   H2O [cytosol] + ATP [cytosol] + gly-pro-L [extracellular space] → ADP [cytosol] + Phosphate [cytosol] + H+ [cytosol] + gly-pro-L [cytosol]
   Genes: ENTCL_RS10375 or (ENTCL_RS07595 and ENTCL_RS10365) or ENTCL_RS10370 or (ENTCL_RS11845 and ENTCL_RS11965 and ENTCL_RS16020 and ENTCL_RS01005) or (ENTCL_RS10355 and ENTCL_RS16750 and ENTCL_RS14050)

70. sulfate transport in via proton symport, EC 2.A.53.-.-
   Sulfate [extracellular space] + H+ [extracellular space] ⇌ Sulfate [cytosol] + H+ [cytosol]
   Genes: ENTCL_RS12355

71. D-ribose transport out via ABC system, EC 3.A.1.2.-
   H2O [cytosol] + ATP [cytosol] + D-Ribose [cytosol] → ADP [cytosol] + Phosphate [cytosol] + H+ [cytosol] + D-Ribose [extracellular space]
   Genes: ENTCL_RS20875 and ENTCL_RS16860 and ENTCL_RS20385 and ENTCL_RS05995 and ENTCL_RS22110 and ENTCL_RS20865 and ENTCL_RS20380 and ENTCL_RS22100 and ENTCL_RS16865 and ENTCL_RS20375 and ENTCL_RS20870 and ENTCL_RS00835 and ENTCL_RS00840 and ENTCL_RS22095 and ENTCL_RS22105

72. Gly-Leu ABC transporters, EC 3.A.1.5.-
   H2O [cytosol] + ATP [cytosol] + Gly-Leu [extracellular space] → ADP [cytosol] + Phosphate [cytosol] + H+ [cytosol] + Gly-Leu [cytosol]
   Genes: ENTCL_RS10375 or (ENTCL_RS07595 and ENTCL_RS10365) or ENTCL_RS10370 or (ENTCL_RS11845 and ENTCL_RS11965 and ENTCL_RS16020 and ENTCL_RS01005) or (ENTCL_RS10355 and ENTCL_RS16750 and ENTCL_RS14050)

73. TYRt6, EC 2.A.3.1.-
   H+ [extracellular space] + L-Tyrosine [extracellular space] ⇌ H+ [cytosol] + L-Tyrosine [cytosol]
   Genes: ENTCL_RS18060 or ENTCL_RS09420

74. ABC-type manganese permease complex, EC 3.6.3.35, 3.A.1.15.-, 7.2.2.c
   H2O [cytosol] + ATP [cytosol] + Mn2+ [extracellular space] → ADP [cytosol] + Phosphate [cytosol] + Mn2+ [cytosol] + H+ [cytosol]
   Genes: ENTCL_RS22295 and ENTCL_RS22285 and ENTCL_RS22300 and ENTCL_RS22290

75. O2 transport via diffusion
   O2 [extracellular space] ⇌ O2 [cytosol]

76. Vitamin ABC transport
   H2O [cytosol] + ATP [cytosol] + Vitamin B12 [extracellular space] → ADP [cytosol] + Phosphate [cytosol] + H+ [cytosol] + Vitamin B12 [cytosol]
   Genes: ENTCL_RS10460 and ENTCL_RS17860 and ENTCL_RS10470

77. choline transport via proton symport
   H+ [extracellular space] + Choline [extracellular space] ⇌ H+ [cytosol] + Choline [cytosol]
   Genes: ENTCL_RS17470 and ENTCL_RS13980

78. Dipeptide transport via ABC system (gly-glu)
   H2O [cytosol] + ATP [cytosol] + gly-glu-L [extracellular space] → ADP [cytosol] + Phosphate [cytosol] + H+ [cytosol] + gly-glu-L [cytosol]
   Genes: ENTCL_RS10375 or (ENTCL_RS07595 and ENTCL_RS10365) or ENTCL_RS10370 or (ENTCL_RS11845 and ENTCL_RS01005 and ENTCL_RS11965 and ENTCL_RS16020) or (ENTCL_RS10355 and ENTCL_RS16750 and ENTCL_RS14050)

79. L-valine transport in via proton symport
   H+ [extracellular space] + L-Valine [extracellular space] ⇌ H+ [cytosol] + L-Valine [cytosol]
   Genes: ENTCL_RS17040

80. oligopeptide-transporting ATPase, EC 3.6.3.23, 3.A.1.5.-
   H2O [cytosol] + ATP [cytosol] + Ala-Gln [extracellular space] → ADP [cytosol] + Phosphate [cytosol] + H+ [cytosol] + Ala-Gln [cytosol]
   Genes: ENTCL_RS10375 or (ENTCL_RS10365 and ENTCL_RS07595) or ENTCL_RS10370 or (ENTCL_RS11845 and ENTCL_RS01005 and ENTCL_RS11965 and ENTCL_RS16020) or (ENTCL_RS10355 and ENTCL_RS16750 and ENTCL_RS14050)

81. Uracil permease, EC 2.A.40.-.-
   H+ [extracellular space] + Uracil [extracellular space] ⇌ H+ [cytosol] + Uracil [cytosol]
   Genes: ENTCL_RS00395 or ENTCL_RS06345

82. Dipeptide transport via ABC system (met-ala), EC 3.A.1.5.-
   H2O [cytosol] + ATP [cytosol] + met-L-ala-L [extracellular space] → ADP [cytosol] + Phosphate [cytosol] + H+ [cytosol] + met-L-ala-L [cytosol]
   Genes: ENTCL_RS10375 or (ENTCL_RS07595 and ENTCL_RS10365) or ENTCL_RS10370 or (ENTCL_RS11845 and ENTCL_RS11965 and ENTCL_RS16020 and ENTCL_RS01005) or (ENTCL_RS10355 and ENTCL_RS14050 and ENTCL_RS16750)

83. Dipeptide transport via ABC system (gly-asn), EC 3.A.1.5.-
   H2O [cytosol] + ATP [cytosol] + gly-asn-L [extracellular space] → ADP [cytosol] + Phosphate [cytosol] + H+ [cytosol] + gly-asn-L [cytosol]
   Genes: ENTCL_RS10375 or (ENTCL_RS07595 and ENTCL_RS10365) or ENTCL_RS10370 or (ENTCL_RS11845 and ENTCL_RS01005 and ENTCL_RS11965 and ENTCL_RS16020) or (ENTCL_RS10355 and ENTCL_RS14050 and ENTCL_RS16750)

84. Octadecanoate transport via proton symport
   H+ [extracellular space] + ocdca [extracellular space] ⇌ H+ [cytosol] + ocdca [cytosol]
   Genes: ENTCL_RS04810 and ENTCL_RS06925

85. oligopeptide-transporting ATPase, EC 3.6.3.23, 3.A.1.5.-
   H2O [cytosol] + ATP [cytosol] + Ala-His [extracellular space] → ADP [cytosol] + Phosphate [cytosol] + H+ [cytosol] + Ala-His [cytosol]
   Genes: ENTCL_RS10375 or (ENTCL_RS07595 and ENTCL_RS10365) or ENTCL_RS10370 or (ENTCL_RS11845 and ENTCL_RS01005 and ENTCL_RS11965 and ENTCL_RS16020) or (ENTCL_RS10355 and ENTCL_RS16750 and ENTCL_RS14050)

86. PHEt6, EC 2.A.3.1.-
   L-Phenylalanine [extracellular space] + H+ [extracellular space] ⇌ L-Phenylalanine [cytosol] + H+ [cytosol]
   Genes: ENTCL_RS16095 and ENTCL_RS18060

87. CO2 transporter via diffusion
   CO2 [extracellular space] ⇌ CO2 [cytosol]

88. transport of 4-hydroxybenzyl alcohol [extraorganism-cytosol](passive)
   4-Hydroxy-benzylalcohol [cytosol] → 4-Hydroxy-benzylalcohol [extracellular space]

89. Copper transport via ABC system
   H2O [cytosol] + ATP [cytosol] + Cu2+ [extracellular space] → ADP [cytosol] + Phosphate [cytosol] + Cu2+ [cytosol] + H+ [cytosol]
   Genes: ENTCL_RS01380 and ENTCL_RS16495 and ENTCL_RS08915

90. Copper-transporting ATPase, EC 3.6.3.-, 3.6.3.4, 3.A.3.-.-
   H2O [cytosol] + ATP [cytosol] + Cu2+ [cytosol] → ADP [cytosol] + Phosphate [cytosol] + Cu2+ [extracellular space] + H+ [cytosol]
   Genes: ENTCL_RS16495 and ENTCL_RS01380 and ENTCL_RS08915

91. Mg2+-importing ATPase, EC 3.6.3.2, 7.2.2.m
   H2O [cytosol] + ATP [cytosol] + Mg [extracellular space] → ADP [cytosol] + Phosphate [cytosol] + H+ [cytosol] + Mg [cytosol]

92. magnesium transport in/out via permease (no H+), EC 1.A.35.-.-
   Mg [cytosol] ⇌ Mg [extracellular space]
   Genes: ENTCL_RS21155

93. EX_pro_L_e
   L-Proline [cytosol] ⇌ L-Proline [extracellular space]
   Genes: ENTCL_RS18520

94. L-proline transport in via proton symport
   H+ [extracellular space] + L-Proline [extracellular space] ⇌ H+ [cytosol] + L-Proline [cytosol]
   Genes: ENTCL_RS18520

Subsystem: Transport